712411.0 (lanl/friendlyNets): Pentose phosphate pathway
Organism: Olsenella sp. oral taxon 807
10 reactions and 13 genes.
The model file names no subsystems; reactions are grouped by the subsystem or pathway that their identifiers have in BiGG, VMH, KEGG or MetaCyc, so a group may be only a fragment of its pathway.

1. ATP:D-ribose 5-phosphotransferase (rxn00772_c0), EC 2.7.1.15
   D-Ribose + ATP -> ADP + H+ + ribose-5-phosphate  (cytosol)
   Genes: WP_050343180.1 or WP_050342585.1

2. D-ribose-5-phosphate aldose-ketose-isomerase (rxn00777_c0), EC 5.3.1.6
   ribose-5-phosphate <-> D-Ribulose5-phosphate  (cytosol)
   Genes: WP_050341617.1 or WP_050344220.1

3. D-Ribulose-5-phosphate 3-epimerase (rxn01116_c0), EC 5.1.3.1
   D-Ribulose5-phosphate <-> D-Xylulose5-phosphate  (cytosol)
   Genes: WP_050344343.1

4. Sedoheptulose-7-phosphate:D-glyceraldehyde-3-phosphate glycolaldehyde transferase (rxn01200_c0), EC 2.2.1.1
   Glyceraldehyde3-phosphate + Sedoheptulose7-phosphate <-> ribose-5-phosphate + D-Xylulose5-phosphate  (cytosol)
   Genes: WP_050341181.1 or WP_083443929.1 or WP_172674476.1 or WP_050341179.1

5. ATP:D-ribose-5-phosphate diphosphotransferase (rxn00770_c0), EC 2.7.6.1
   ATP + ribose-5-phosphate <-> AMP + H+ + PRPP  (cytosol)
   Genes: WP_050341067.1

6. D-arabino-hex-3-ulose-6-phosphate formaldehyde-lyase (D-ribulose-5-phosphate-forming) (rxn03643_c0), EC 4.1.2.43
   Formaldehyde + D-Ribulose5-phosphate -> D-arabino-6-Phospho-hex-3-ulose  (cytosol)

7. D-arabino-hex-3-ulose-6-phosphate isomerase (rxn16622_c0), EC 5.3.1.27
   D-arabino-6-Phospho-hex-3-ulose -> 6-O-phosphonato-beta-D-fructofuranose  (cytosol)

8. 2-deoxy-D-ribose-5-phosphate acetaldehyde-lyase (D-glyceraldehyde-3-phosphate-forming) (rxn00784_c0), EC 4.1.2.4
   deoxyribose-5-phosphate <-> Acetaldehyde + Glyceraldehyde3-phosphate  (cytosol)
   Genes: WP_050341029.1

9. sedoheptulose-7-phosphate:D-glyceraldehyde-3-phosphate glyceronetransferase (rxn01333_c0), EC 2.2.1.2
   Sedoheptulose7-phosphate + Glyceraldehyde3-phosphate <-> D-fructose-6-phosphate + D-Erythrose4-phosphate  (cytosol)
   Genes: WP_050343093.1 or WP_050341183.1

10. Deoxyribokinase (rxn01987_c0), EC 2.7.1.15
   ADP + H+ + deoxyribose-5-phosphate <-> Thyminose + ATP  (cytosol)
   Genes: WP_050343180.1 or WP_050342585.1